A KEGG organism pathway
Organism: Campylobacter pinnipediorum (Prokaryotes > Bacteria > Campylobacterota > Campylobacter)
The steps and any description are KEGG's general ones. This genome's genes are matched to them by orthology.

[Reaction sequence 1]
1. D-Fructose 6-phosphate + D-Glyceraldehyde 3-phosphate <=> D-Erythrose 4-phosphate + D-Xylulose 5-phosphate (R01067, EC 2.2.1.1). Catalysed by transketolase: tkt (CPIN18020_1459).
2. D-Erythrose 4-phosphate + D-Fructose 6-phosphate <=> Sedoheptulose 7-phosphate + D-Glyceraldehyde 3-phosphate. Sedoheptulose 7-phosphate + D-Glyceraldehyde 3-phosphate <=> D-Erythrose 4-phosphate + D-Fructose 6-phosphate (R08575, EC 2.2.1.2). Catalysed by transaldolase: tal (CPIN18020_1481).
3. Sedoheptulose 7-phosphate + D-Glyceraldehyde 3-phosphate <=> D-Ribose 5-phosphate + D-Xylulose 5-phosphate (R01641, EC 2.2.1.1). Catalysed by transketolase: tkt.
4. D-Xylulose 5-phosphate <=> D-Ribulose 5-phosphate. D-Ribulose 5-phosphate <=> D-Xylulose 5-phosphate (R01529, EC 5.1.3.1). Catalysed by ribulose-phosphate 3-epimerase: rpe (CPIN18020_1429).
5. D-Ribulose 5-phosphate <=> D-Ribose 5-phosphate. D-Ribose 5-phosphate <=> D-Ribulose 5-phosphate (R01056, EC 5.3.1.6). Catalysed by ribose 5-phosphate isomerase B: rpiB (CPIN18020_1293).

[Reaction sequence 2]
1. Acetyl-CoA <=> Acetyl phosphate. Acetyl-CoA + Orthophosphate <=> CoA + Acetyl phosphate (R00230, EC 2.3.1.8). Catalysed by phosphate acetyltransferase: pta (CPIN18020_0843).
2. Acetyl phosphate <=> Acetate. ATP + Acetate <=> ADP + Acetyl phosphate (R00315, EC 2.7.2.1). Catalysed by acetate kinase: ackA (CPIN18020_0842).

[Reaction sequence 3 (genes listed for only part of it)]
1. CO2 + D-Ribulose 1,5-bisphosphate <=> 3-Phospho-D-glycerate. Reaction R00024. No gene is listed for this step.
2. 3-Phospho-D-glycerate <=> 3-Phospho-D-glyceroyl phosphate. ATP + 3-Phospho-D-glycerate <=> ADP + 3-Phospho-D-glyceroyl phosphate (R01512, EC 2.7.2.3). Catalysed by phosphoglycerate kinase: pgk (CPIN18020_0695).
3. 3-Phospho-D-glyceroyl phosphate <=> D-Glyceraldehyde 3-phosphate. D-Glyceraldehyde 3-phosphate + Orthophosphate + NAD+ <=> 3-Phospho-D-glyceroyl phosphate + NADH + H+ (R01061, EC 1.2.1.12). Catalysed by glyceraldehyde 3-phosphate dehydrogenase (phosphorylating): gapA (CPIN18020_0694).
4. D-Glyceraldehyde 3-phosphate <=> Glycerone phosphate (R01015, EC 5.3.1.1). Catalysed by triosephosphate isomerase (TIM): tpiA (CPIN18020_0696).
5. D-Glyceraldehyde 3-phosphate + Glycerone phosphate <=> D-Fructose 1,6-bisphosphate. D-Fructose 1,6-bisphosphate <=> Glycerone phosphate + D-Glyceraldehyde 3-phosphate (R01068, EC 4.1.2.13). Catalysed by fructose-bisphosphate aldolase, class II: fbaA (CPIN18020_1101).
6. D-Fructose 1,6-bisphosphate <=> D-Fructose 6-phosphate. D-Fructose 1,6-bisphosphate + H2O <=> D-Fructose 6-phosphate + Orthophosphate (R00762, EC 3.1.3.11). Catalysed by fructose-1,6-bisphosphatase I: fbp (CPIN18020_1248).
7. D-Fructose 6-phosphate + D-Glyceraldehyde 3-phosphate <=> D-Erythrose 4-phosphate + D-Xylulose 5-phosphate. Reaction R01067 (tkt), as in step 1 of reaction sequence 1.
8. D-Erythrose 4-phosphate + Glycerone phosphate <=> Sedoheptulose 1,7-bisphosphate. Sedoheptulose 1,7-bisphosphate <=> Glycerone phosphate + D-Erythrose 4-phosphate (R01829, EC 4.1.2.13). Catalysed by fructose-bisphosphate aldolase, class II: fbaA.
9. From the product of step 7: D-Erythrose 4-phosphate + D-Fructose 6-phosphate <=> Sedoheptulose 7-phosphate + D-Glyceraldehyde 3-phosphate. Reaction R08575 (tal), as in step 2 of reaction sequence 1.
10. From the product of step 8: Sedoheptulose 1,7-bisphosphate <=> Sedoheptulose 7-phosphate. Reaction R01845. No gene is listed for this step.
11. Sedoheptulose 7-phosphate + D-Glyceraldehyde 3-phosphate <=> D-Ribose 5-phosphate + D-Xylulose 5-phosphate. Reaction R01641 (tkt), as in step 3 of reaction sequence 1.
12. D-Ribose 5-phosphate <=> D-Ribulose 5-phosphate. Reaction R01056 (rpiB), as in step 5 of reaction sequence 1.
13. From the product of step 11: D-Xylulose 5-phosphate <=> D-Ribulose 5-phosphate. Reaction R01529 (rpe), as in step 4 of reaction sequence 1.
14. D-Ribulose 5-phosphate <=> D-Ribulose 1,5-bisphosphate. Reaction R01523. No gene is listed for this step.

[Reaction sequence 4 (genes listed for only part of it)]
1. Acetyl-CoA <=> Pyruvate. 2 Reduced ferredoxin + Acetyl-CoA + CO2 + 2 H+ <=> 2 Oxidized ferredoxin + Pyruvate + CoA (R01196, EC 1.2.7.1). Catalysed by pyruvate-ferredoxin/flavodoxin oxidoreductase: por (CPIN18020_1501). Alternatively: Pyruvate + CoA + Oxidized flavodoxin <=> Acetyl-CoA + CO2 + Reduced flavodoxin (R10866, EC 1.2.8.1). Catalysed by pyruvate-ferredoxin/flavodoxin oxidoreductase: por.
2. Pyruvate <=> Phosphoenolpyruvate. Reaction R00199 or R00206. No gene is listed for this step.
3. Phosphoenolpyruvate <=> Oxaloacetate. Reaction R00345. No gene is listed for this step.
* Alternative to steps 2-3: Pyruvate <=> Oxaloacetate. ATP + Pyruvate + HCO3- <=> ADP + Orthophosphate + Oxaloacetate (R00344, EC 6.4.1.1). Catalysed by pyruvate carboxylase subunit A: pycA (CPIN18020_1303); pyruvate carboxylase subunit B: oadA (CPIN18020_1009).
4. Oxaloacetate <=> (S)-Malate. (S)-Malate + NAD+ <=> Oxaloacetate + NADH + H+ (R00342, EC 1.1.1.37). Catalysed by malate dehydrogenase: mdh (CPIN18020_0803).
5. (S)-Malate <=> Fumarate. (S)-Malate <=> Fumarate + H2O (R01082, EC 4.2.1.2). Catalysed by fumarate hydratase subunit alpha: CPIN18020_0082; fumarate hydratase subunit beta: CPIN18020_0083.
6. Fumarate <=> Succinate. Quinone + Succinate <=> Hydroquinone + Fumarate (R02164, EC 1.3.5.1). Catalysed by succinate dehydrogenase flavoprotein subunit: frdA (CPIN18020_1280); succinate dehydrogenase iron-sulfur subunit: frdB (CPIN18020_1281); succinate dehydrogenase subunit C: frdC (CPIN18020_1279).
7. Succinate <=> Succinyl-CoA. ATP + Succinate + CoA <=> ADP + Orthophosphate + Succinyl-CoA (R00405, EC 6.2.1.5). Catalysed by succinyl-CoA synthetase alpha subunit: sucD (CPIN18020_0805); succinyl-CoA synthetase beta subunit: sucC (CPIN18020_0804).
8. Succinyl-CoA <=> 2-Oxoglutarate. Reaction R01197. No gene is listed for this step.
9. 2-Oxoglutarate <=> Isocitrate. Isocitrate + NADP+ <=> 2-Oxoglutarate + CO2 + NADPH + H+ (R00267, EC 1.1.1.42). Catalysed by isocitrate dehydrogenase: icd (CPIN18020_0802).
10. Isocitrate <=> cis-Aconitate. Isocitrate <=> cis-Aconitate + H2O (R01900, EC 4.2.1.3). Catalysed by aconitate hydratase 2 / 2-methylisocitrate dehydratase: acnB (CPIN18020_0156).
11. cis-Aconitate <=> Citrate. Citrate <=> cis-Aconitate + H2O (R01325, EC 4.2.1.3). Catalysed by aconitate hydratase 2 / 2-methylisocitrate dehydratase: acnB.
12. Citrate <=> (3S)-Citryl-CoA. Reaction R01322. No gene is listed for this step.
13. (3S)-Citryl-CoA <=> Oxaloacetate + Acetyl-CoA. Reaction R00354. No gene is listed for this step.

[Reaction sequence 5 (genes listed for only part of it)]
1. beta-D-Glucose 6-phosphate <=> D-Glucono-1,5-lactone 6-phosphate. Reaction R02736 or R10907. No gene is listed for this step.
2. D-Glucono-1,5-lactone 6-phosphate <=> 6-Phospho-D-gluconate. Reaction R02035. No gene is listed for this step.
3. 6-Phospho-D-gluconate <=> D-Ribulose 5-phosphate. Reaction R01528 or R10221. No gene is listed for this step.
4. D-Ribulose 5-phosphate <=> D-Xylulose 5-phosphate. Reaction R01529 (rpe), as in step 4 of reaction sequence 1.
5. From the product of step 3: D-Ribulose 5-phosphate <=> D-Ribose 5-phosphate. Reaction R01056 (rpiB), as in step 5 of reaction sequence 1.
6. D-Ribose 5-phosphate + D-Xylulose 5-phosphate <=> Sedoheptulose 7-phosphate + D-Glyceraldehyde 3-phosphate. Reaction R01641 (tkt), as in step 3 of reaction sequence 1.
7. Sedoheptulose 7-phosphate + D-Glyceraldehyde 3-phosphate <=> D-Erythrose 4-phosphate + D-Fructose 6-phosphate. Reaction R08575 (tal), as in step 2 of reaction sequence 1.
8. D-Erythrose 4-phosphate + D-Xylulose 5-phosphate <=> D-Fructose 6-phosphate + D-Glyceraldehyde 3-phosphate. Reaction R01067 (tkt), as in step 1 of reaction sequence 1.
9. D-Fructose 6-phosphate <=> alpha-D-Glucose 6-phosphate. alpha-D-Glucose 6-phosphate <=> D-Fructose 6-phosphate (R13199, EC 5.3.1.9). Catalysed by glucose-6-phosphate isomerase: pgi (CPIN18020_1272).
10. alpha-D-Glucose 6-phosphate <=> beta-D-Glucose 6-phosphate (R02739, EC 5.3.1.9). Catalysed by glucose-6-phosphate isomerase: pgi.

[Further reactions]
* Acetyl-CoA <=> Malonyl-CoA. ATP + Acetyl-CoA + HCO3- <=> ADP + Orthophosphate + Malonyl-CoA (R00742, EC 6.4.1.2). Catalysed by acetyl-CoA carboxylase, biotin carboxylase subunit: accC (CPIN18020_0087); acetyl-CoA carboxylase carboxyl transferase subunit alpha: accA (CPIN18020_0143); acetyl-CoA carboxylase carboxyl transferase subunit beta: accD (CPIN18020_1195); acetyl-CoA carboxylase biotin carboxyl carrier protein: accB (CPIN18020_0088).
* 2-Hydroxymuconate <=> gamma-Oxalocrotonate (R03966, EC 5.3.2.6). Catalysed by 4-oxalocrotonate tautomerase: CPIN18020_1530.
* 2-Hydroxy-5-methyl-cis,cis-muconate <=> 2-Oxo-5-methyl-cis-muconate (R05389, EC 5.3.2.6). Catalysed by 4-oxalocrotonate tautomerase: CPIN18020_1530.
* Oxaloacetate + Acetyl-CoA <=> Citrate. Citrate + CoA <=> Acetyl-CoA + H2O + Oxaloacetate (R00351, EC 2.3.3.1). Catalysed by citrate synthase: gltA (CPIN18020_1197).
* Isocitrate <=> Oxalosuccinate. Isocitrate + NADP+ <=> Oxalosuccinate + NADPH + H+ (R01899, EC 1.1.1.42). Catalysed by isocitrate dehydrogenase: icd.
* Oxalosuccinate <=> 2-Oxoglutarate. Oxalosuccinate <=> 2-Oxoglutarate + CO2 (R00268, EC 1.1.1.42). Catalysed by isocitrate dehydrogenase: icd.
* 2-Oxoglutarate <=> L-Glutamate. L-Glutamate + NADP+ + H2O <=> 2-Oxoglutarate + Ammonia + NADPH + H+ (R00248, EC 1.4.1.4). Catalysed by glutamate dehydrogenase (NADP+): gdhA (CPIN18020_1550).
* Glycine <=> L-Serine. 5,10-Methylenetetrahydrofolate + Glycine + H2O <=> Tetrahydrofolate + L-Serine (R00945, EC 2.1.2.1). Catalysed by glycine hydroxymethyltransferase: glyA (CPIN18020_1589).
* 2-Phospho-D-glycerate <=> Phosphoenolpyruvate. 2-Phospho-D-glycerate <=> Phosphoenolpyruvate + H2O (R00658, EC 4.2.1.11). Catalysed by enolase 1/2/3: eno (CPIN18020_1509).
* Coenzyme M 7-mercaptoheptanoylthreonine-phosphate heterodisulfide <=> Coenzyme B + Coenzyme M. Coenzyme B + Coenzyme M + 2 Reduced ferredoxin + 2 CO2 + 2 H+ <=> Coenzyme M 7-mercaptoheptanoylthreonine-phosphate heterodisulfide + 2 Oxidized ferredoxin + 2 Formate (R11944, EC 1.8.98.6). Catalysed by formate dehydrogenase (coenzyme F420) alpha subunit: fdhH (CPIN18020_0262).
* Formate + Tetrahydrofolate <=> 10-Formyltetrahydrofolate. Tetrahydrofolate + Formate + ATP <=> ADP + Orthophosphate + 10-Formyltetrahydrofolate (R00943, EC 6.3.4.3). Catalysed by formate--tetrahydrofolate ligase: fhs (CPIN18020_1306).
* 10-Formyltetrahydrofolate <=> 5,10-Methenyltetrahydrofolate. 5,10-Methenyltetrahydrofolate + H2O <=> 10-Formyltetrahydrofolate + H+ (R01655, EC 3.5.4.9). Catalysed by methylenetetrahydrofolate dehydrogenase (NADP+) / methenyltetrahydrofolate cyclohydrolase: folD (CPIN18020_1290).
* 5,10-Methenyltetrahydrofolate <=> 5,10-Methylenetetrahydrofolate. 5,10-Methylenetetrahydrofolate + NADP+ <=> 5,10-Methenyltetrahydrofolate + NADPH (R01220, EC 1.5.1.5). Catalysed by methylenetetrahydrofolate dehydrogenase (NADP+) / methenyltetrahydrofolate cyclohydrolase: folD.
* (2R)-3-Sulfolactate <=> 3-Sulfopyruvate. (2R)-3-Sulfolactate + NAD+ <=> 3-Sulfopyruvate + NADH + H+ (R07136, EC 1.1.1.37). Catalysed by malate dehydrogenase: mdh.
* L-Aspartate <=> 4-Phospho-L-aspartate. ATP + L-Aspartate <=> ADP + 4-Phospho-L-aspartate (R00480, EC 2.7.2.4). Catalysed by aspartate kinase: lysC (CPIN18020_1126).
* 4-Phospho-L-aspartate <=> L-Aspartate 4-semialdehyde. L-Aspartate 4-semialdehyde + Orthophosphate + NADP+ <=> 4-Phospho-L-aspartate + NADPH + H+ (R02291, EC 1.2.1.11). Catalysed by aspartate-semialdehyde dehydrogenase: asd (CPIN18020_0835).
* Oxaloacetate <=> Phosphoenolpyruvate. ATP + Oxaloacetate <=> ADP + Phosphoenolpyruvate + CO2 (R00341, EC 4.1.1.49). Catalysed by phosphoenolpyruvate carboxykinase (ATP): pckA (CPIN18020_1007).
* (S)-Malate <=> Pyruvate + CO2. (S)-Malate + NADP+ <=> Pyruvate + CO2 + NADPH + H+ (R00216, EC 1.1.1.40). Catalysed by malate dehydrogenase (oxaloacetate-decarboxylating)(NADP+): mez (CPIN18020_0503).
* Sulfate <=> Adenylyl sulfate. ATP + Sulfate <=> Diphosphate + Adenylyl sulfate (R00529, EC 2.7.7.4). Catalysed by sulfate adenylyltransferase: sat (CPIN18020_0975).
* Hydroxylamine <=> Nitrite. Hydroxylamine + H2O + 4 Ferricytochrome c <=> Nitrite + 4 Ferrocytochrome c + 5 H+ (R10164, EC 1.7.2.6). Catalysed by hydroxylamine dehydrogenase: CPIN18020_1239.
* Nitrite <=> Nitrate. Nitrite + Acceptor + H2O <=> Nitrate + Reduced acceptor (R00798, EC 1.7.99.-). Catalysed by nitrate reductase (cytochrome): napA (CPIN18020_0433); nitrate reductase (cytochrome), electron transfer subunit: napB (CPIN18020_0436).
* (Z)-But-2-ene-1,2,3-tricarboxylate <=> (2S,3R)-3-Hydroxybutane-1,2,3-tricarboxylate. (2S,3R)-3-Hydroxybutane-1,2,3-tricarboxylate <=> (Z)-But-2-ene-1,2,3-tricarboxylate + H2O (R04425, EC 4.2.1.99). Catalysed by aconitate hydratase 2 / 2-methylisocitrate dehydratase: acnB.
* (S)-Malate <=> Oxaloacetate. (S)-Malate + Quinone <=> Oxaloacetate + Hydroquinone (R00361, EC 1.1.5.4). Catalysed by malate dehydrogenase (quinone): mqo (CPIN18020_1389).
* Pyruvate <=> Phosphoenolpyruvate. ATP + Pyruvate <=> ADP + Phosphoenolpyruvate (R00200, EC 2.7.1.40). Catalysed by pyruvate kinase: pykF (CPIN18020_1077).
* L-Glutamate <=> L-Glutamyl-tRNA(Glu). tRNA(Glu) + L-Glutamate + ATP <=> L-Glutamyl-tRNA(Glu) + Diphosphate + AMP (R05578, EC 6.1.1.17). Catalysed by glutamyl-tRNA synthetase: gltX2 (CPIN18020_0502), gltX1 (CPIN18020_1243).
* L-Glutamyl-tRNA(Glu) <=> (S)-4-Amino-5-oxopentanoate. L-Glutamyl-tRNA(Glu) + NADPH + H+ <=> (S)-4-Amino-5-oxopentanoate + tRNA(Glu) + NADP+ (R04109, EC 1.2.1.70). Catalysed by glutamyl-tRNA reductase: hemA (CPIN18020_0468).
* (S)-4-Amino-5-oxopentanoate <=> 5-Aminolevulinate. 5-Aminolevulinate <=> (S)-4-Amino-5-oxopentanoate (R02272, EC 5.4.3.8). Catalysed by glutamate-1-semialdehyde 2,1-aminomutase: hemL (CPIN18020_1288).
* 5-Aminolevulinate <=> Porphobilinogen. 2 5-Aminolevulinate <=> Porphobilinogen + 2 H2O (R00036, EC 4.2.1.24). Catalysed by porphobilinogen synthase: hemB (CPIN18020_1383).
* Porphobilinogen <=> Hydroxymethylbilane. 4 Porphobilinogen + H2O <=> Hydroxymethylbilane + 4 Ammonia (R00084, EC 2.5.1.61). Catalysed by hydroxymethylbilane synthase: hemC (CPIN18020_0464).
* Hydroxymethylbilane <=> Uroporphyrinogen III. Hydroxymethylbilane <=> Uroporphyrinogen III + H2O (R03165, EC 4.2.1.75). Catalysed by uroporphyrinogen-III synthase: hemD (CPIN18020_1236).
* 3-Phospho-D-glycerate <=> 3-Phosphonooxypyruvate. 3-Phospho-D-glycerate + NAD+ <=> 3-Phosphonooxypyruvate + NADH + H+ (R01513, EC 1.1.1.95). Catalysed by D-3-phosphoglycerate dehydrogenase / 2-oxoglutarate reductase: serA (CPIN18020_0787).
* D-Ribose 5-phosphate <=> 5-Phospho-alpha-D-ribose 1-diphosphate. ATP + D-Ribose 5-phosphate <=> AMP + 5-Phospho-alpha-D-ribose 1-diphosphate (R01049, EC 2.7.6.1). Catalysed by ribose-phosphate pyrophosphokinase: prs (CPIN18020_0515).
* Glutaconyl-1-CoA <=> Crotonoyl-CoA. Glutaconyl-1-CoA <=> Crotonoyl-CoA + CO2 (R03028, EC 1.3.8.6, 7.2.4.5). Catalysed by carboxybiotin decarboxylase: oadB (CPIN18020_1008).
* D-Lysine <=> 6-Amino-2-oxohexanoate. D-Lysine + 2-Oxo acid <=> 6-Amino-2-oxohexanoate + D-Amino acid (R02851, EC 2.6.1.21). Catalysed by D-alanine transaminase: CPIN18020_0938.
* L-Serine <=> O-Acetyl-L-serine. L-Serine + Acetyl-CoA <=> O-Acetyl-L-serine + CoA (R00586, EC 2.3.1.30). Catalysed by serine O-acetyltransferase: cysE (CPIN18020_0180).
* Hydrogen sulfide + O-Acetyl-L-serine <=> Acetate + L-Cysteine. O-Acetyl-L-serine + Hydrogen sulfide <=> L-Cysteine + Acetate (R00897, EC 2.5.1.47). Catalysed by cysteine synthase: cysK (CPIN18020_0179).
* L-Serine <=> 5,10-Methylenetetrahydromethanopterin. L-Serine + 5,6,7,8-Tetrahydromethanopterin <=> 5,10-Methylenetetrahydromethanopterin + Glycine + H2O (R09099, EC 2.1.2.1). Catalysed by glycine hydroxymethyltransferase: glyA.
* 2-Phospho-D-glycerate <=> 3-Phospho-D-glycerate (R01518, EC 5.4.2.12). Catalysed by 2,3-bisphosphoglycerate-independent phosphoglycerate mutase: pgm (CPIN18020_0147).
* alpha-D-Glucose 6-phosphate <=> beta-D-Fructose 6-phosphate (R02740, EC 5.3.1.9). Catalysed by glucose-6-phosphate isomerase: pgi.
* 4-Hydroxybenzoate <=> Phenol. 4-Hydroxybenzoate <=> Phenol + CO2 (R01238, EC 4.1.1.61). Catalysed by flavin prenyltransferase: ubiX (CPIN18020_0742).
* Formate <=> CO2. Formate + NAD+ <=> H+ + CO2 + NADH (R00519, EC 1.17.1.9). Catalysed by formate dehydrogenase major subunit: fdhA (CPIN18020_1080), fdhF (CPIN18020_1495); formate dehydrogenase iron-sulfur subunit: fdhB (CPIN18020_1081), fdhG (CPIN18020_1496); formate dehydrogenase subunit gamma: fdhC (CPIN18020_1082).
* Formate <=> CO2. Formate + Coenzyme F420 <=> CO2 + Reduced coenzyme F420 (R10797, EC 1.17.98.3). Catalysed by formate dehydrogenase (coenzyme F420) alpha subunit: fdhH.
* L-Aspartate 4-semialdehyde <=> (2S,4S)-4-Hydroxy-2,3,4,5-tetrahydrodipicolinate. L-Aspartate 4-semialdehyde + Pyruvate <=> (2S,4S)-4-Hydroxy-2,3,4,5-tetrahydrodipicolinate + H2O (R10147, EC 4.3.3.7). Catalysed by 4-hydroxy-tetrahydrodipicolinate synthase: dapA (CPIN18020_0635).
* Urea <=> HCO3- + Ammonia. Urea + 2 H2O <=> HCO3- + 2 Ammonia (R13420, EC 3.5.1.5). Catalysed by urease subunit alpha: ureC (CPIN18020_0520); urease subunit beta: ureB2 (CPIN18020_0521); urease subunit gamma: ureA2 (CPIN18020_0522).
* Ammonia <=> L-Glutamine. ATP + L-Glutamate + Ammonia <=> ADP + Orthophosphate + L-Glutamine (R00253, EC 6.3.1.2). Catalysed by glutamine synthetase: glnA (CPIN18020_0579).
* 3'-Phosphoadenylyl sulfate <=> Adenylyl sulfate. 3'-Phosphoadenylyl sulfate + H2O <=> Adenylyl sulfate + Orthophosphate (R00508, EC 3.1.3.7). Catalysed by 3'(2'), 5'-bisphosphate nucleotidase: cysQ (CPIN18020_1196).
* Thiosulfate <=> Hydrogen sulfide. Thiosulfate + Menaquinol <=> Sulfite + Hydrogen sulfide + Menaquinone (R10149, EC 1.8.5.5). Catalysed by thiosulfate reductase / polysulfide reductase chain A: CPIN18020_0457.
* D-Glucose 1-phosphate <=> UDP-glucose. UTP + D-Glucose 1-phosphate <=> Diphosphate + UDP-glucose (R00289, EC 2.7.7.9). Catalysed by UTP--glucose-1-phosphate uridylyltransferase: galU (CPIN18020_1273).
* UDP-glucose <=> UDP-glucuronate. UDP-glucose + H2O + 2 NAD+ <=> UDP-glucuronate + 2 NADH + 2 H+ (R00286, EC 1.1.1.22). Catalysed by UDPglucose 6-dehydrogenase: ugd (CPIN18020_0854).
* O-Phospho-L-serine <=> L-Serine. O-Phospho-L-serine + H2O <=> L-Serine + Orthophosphate (R00582, EC 3.1.3.3). Catalysed by phosphoserine phosphatase: serB (CPIN18020_1482).
* D-Fructose 1-phosphate <=> Glycerone phosphate. D-Fructose 1-phosphate <=> Glycerone phosphate + D-Glyceraldehyde (R02568, EC 4.1.2.13). Catalysed by fructose-bisphosphate aldolase, class II: fbaA.
* D-Glucose 1-phosphate <=> alpha-D-Glucose 6-phosphate (R00959, EC 5.4.2.2). Catalysed by phosphomannomutase / phosphoglucomutase: CPIN18020_0942.
* L-Homoserine <=> O-Phospho-L-homoserine. ATP + L-Homoserine <=> ADP + O-Phospho-L-homoserine (R01771, EC 2.7.1.39). Catalysed by homoserine kinase: thrB (CPIN18020_1311).
* O-Phospho-L-homoserine <=> L-Threonine. O-Phospho-L-homoserine + H2O <=> L-Threonine + Orthophosphate (R01466, EC 4.2.3.1). Catalysed by threonine synthase: thrC (CPIN18020_0647).
* L-Homoserine <=> L-Aspartate 4-semialdehyde. L-Homoserine + NAD+ <=> L-Aspartate 4-semialdehyde + NADH + H+ (R01773, EC 1.1.1.3). Catalysed by homoserine dehydrogenase: hom (CPIN18020_0138).
* L-Homoserine <=> L-Aspartate 4-semialdehyde. L-Homoserine + NADP+ <=> L-Aspartate 4-semialdehyde + NADPH + H+ (R01775, EC 1.1.1.3). Catalysed by homoserine dehydrogenase: hom.
* Trimethylamine N-oxide <=> Trimethylamine. Trimethylamine + 2 Ferricytochrome c + H2O <=> Trimethylamine N-oxide + 2 Ferrocytochrome c + 2 H+ (R02560, EC 1.7.2.3). Catalysed by trimethylamine-N-oxide reductase (cytochrome c): CPIN18020_0539, CPIN18020_1555, CPIN18020_1558.
* N-Succinyl-LL-2,6-diaminoheptanedioate <=> LL-2,6-Diaminoheptanedioate. N-Succinyl-LL-2,6-diaminoheptanedioate + H2O <=> Succinate + LL-2,6-Diaminoheptanedioate (R02734, EC 3.5.1.18). Catalysed by succinyl-diaminopimelate desuccinylase: dapE (CPIN18020_1603).
* LL-2,6-Diaminoheptanedioate <=> meso-2,6-Diaminoheptanedioate (R02735, EC 5.1.1.7). Catalysed by diaminopimelate epimerase: dapF (CPIN18020_0459).
* meso-2,6-Diaminoheptanedioate <=> L-Lysine. meso-2,6-Diaminoheptanedioate <=> L-Lysine + CO2 (R00451, EC 4.1.1.20). Catalysed by diaminopimelate decarboxylase: lysA (CPIN18020_1476).
* L-Fuculose 1-phosphate <=> (S)-Lactaldehyde + Glycerone phosphate. L-Fuculose 1-phosphate <=> Glycerone phosphate + (S)-Lactaldehyde (R02262, EC 4.1.2.17). Catalysed by L-fuculose-phosphate aldolase: CPIN18020_0972.
* D-Allose 6-phosphate <=> D-Allulose 6-phosphate (R09030, EC 5.3.1.6). Catalysed by ribose 5-phosphate isomerase B: rpiB.
* O-Phospho-L-serine <=> 3-Phosphonooxypyruvate. O-Phospho-L-serine + 2-Oxoglutarate <=> 3-Phosphonooxypyruvate + L-Glutamate (R04173, EC 2.6.1.52). Catalysed by phosphoserine aminotransferase: serC (CPIN18020_1465).
* 2,3,4,5-Tetrahydrodipicolinate <=> (2S,4S)-4-Hydroxy-2,3,4,5-tetrahydrodipicolinate. 2,3,4,5-Tetrahydrodipicolinate + NAD+ + H2O <=> (2S,4S)-4-Hydroxy-2,3,4,5-tetrahydrodipicolinate + NADH + H+ (R04198, EC 1.17.1.8). Catalysed by 4-hydroxy-tetrahydrodipicolinate reductase: dapB (CPIN18020_1676).
* 2,3,4,5-Tetrahydrodipicolinate <=> (2S,4S)-4-Hydroxy-2,3,4,5-tetrahydrodipicolinate. 2,3,4,5-Tetrahydrodipicolinate + NADP+ + H2O <=> (2S,4S)-4-Hydroxy-2,3,4,5-tetrahydrodipicolinate + NADPH + H+ (R04199, EC 1.17.1.8). Catalysed by 4-hydroxy-tetrahydrodipicolinate reductase: dapB.
* 2,3,4,5-Tetrahydrodipicolinate <=> N-Succinyl-2-L-amino-6-oxoheptanedioate. Succinyl-CoA + 2,3,4,5-Tetrahydrodipicolinate + H2O <=> CoA + N-Succinyl-2-L-amino-6-oxoheptanedioate (R04365, EC 2.3.1.117). Catalysed by 2,3,4,5-tetrahydropyridine-2,6-dicarboxylate N-succinyltransferase: dapD (CPIN18020_1058).
* Phenylacetonitrile <=> Phenylacetic acid. Phenylacetonitrile + 2 H2O <=> Phenylacetic acid + Ammonia (R07855, EC 3.5.5.1). Catalysed by nitrilase: CPIN18020_1654.
* Benzonitrile <=> Benzoate. Benzonitrile + 2 H2O <=> Benzoate + Ammonia (R05591, EC 3.5.5.1). Catalysed by nitrilase: CPIN18020_1654.
* Trinitrotoluene <=> 4-Hydroxylamino-2,6-dinitrotoluene. Trinitrotoluene + 2 NADPH + 2 H+ <=> 4-Hydroxylamino-2,6-dinitrotoluene + 2 NADP+ + H2O (R08014, EC 1.-.-.-). Catalysed by nitroreductase / dihydropteridine reductase: CPIN18020_0883.
* Trinitrotoluene <=> 4-Hydroxylamino-2,6-dinitrotoluene. Trinitrotoluene + 2 NADH + 2 H+ <=> 4-Hydroxylamino-2,6-dinitrotoluene + 2 NAD+ + H2O (R08017, EC 1.-.-.-). Catalysed by nitroreductase / dihydropteridine reductase: CPIN18020_0883.
* Trinitrotoluene <=> 2-Hydroxylamino-4,6-dinitrotoluene. Trinitrotoluene + 2 NADH + 2 H+ <=> 2-Hydroxylamino-4,6-dinitrotoluene + 2 NAD+ + H2O (R08042, EC 1.-.-.-). Catalysed by nitroreductase / dihydropteridine reductase: CPIN18020_0883.

This pathway is Microbial metabolism in diverse environments - Campylobacter pinnipediorum.
KEGG pathway cpin01120
Class: Pathway map

[Modules complete in this genome]
* Pentose phosphate pathway, non-oxidative phase, fructose-6P => ribose-5P (M00007)
* Phosphate acetyltransferase-acetate kinase pathway, acetyl-CoA => acetate (M00579)
